AGORA2 Enterococcus faecalis B4018: Glycolysis/gluconeogenesis
Organism: Enterococcus faecalis B4018
30 reactions and 36 genes.

reaction | equation | compartment | EC | gene rule | PMID
6PHBG: 6-phospho-beta-glucosidase | H2O + Salicin 6-phosphate -> 2-(Hydroxymethyl)phenol + D-Glucose 6-phosphate | cytosol | 3.2.1.86 | SQ7_RS15160 or SQ7_RS19190 or SQ7_RS19095 or SQ7_RS09110 or SQ7_RS09935 or SQ7_RS10860 or SQ7_RS19100 | -
G6PI: alpha-D-Glucose 6-phosphate ketol-isomerase | D-Glucose 6-phosphate <-> beta-D-glucose 6-phosphate | cytosol | 5.3.1.9 | SQ7_RS09960 | -
G6PI3: beta-D-Glucose 6-phosphate ketol-isomerase | beta-D-glucose 6-phosphate <-> D-Fructose 6-phosphate | cytosol | 5.3.1.9 | SQ7_RS09960 | -
PFK: Phosphofructokinase | ATP + D-Fructose 6-phosphate -> ADP + D-Fructose 1,6-bisphosphate + H+ | cytosol | 2.7.1.11 | 1157400.3.1056_22.peg | -
FBA: Fructose-Bisphosphate Aldolase | D-Fructose 1,6-bisphosphate <-> Dihydroxyacetone phosphate + Glyceraldehyde 3-phosphate | cytosol | 4.1.2.13 | 1157400.3.1175_5.peg | -
TPI: Triose-Phosphate Isomerase | Dihydroxyacetone phosphate <-> Glyceraldehyde 3-phosphate | cytosol | 5.3.1.1 | 1157400.3.1929_45.peg | -
GAPD: Glyceraldehyde-3-Phosphate Dehydrogenase | Glyceraldehyde 3-phosphate + NAD+ + phosphate <-> 3-Phospho-D-glyceroyl phosphate + H+ + NADH | cytosol | 1.2.1.12, 1.2.1.59 | - | -
PGK: Phosphoglycerate Kinase | 3-Phospho-D-glycerate + ATP <-> 3-Phospho-D-glyceroyl phosphate + ADP | cytosol | 2.7.2.3 | 1157400.3.1930_30.peg | -
FBP: Fructose-Bisphosphatase | D-Fructose 1,6-bisphosphate + H2O -> D-Fructose 6-phosphate + phosphate | cytosol | 3.1.3.11 | 1157400.3.1498_9.peg | -
PGI: Glucose-6-Phosphate Isomerase | D-Glucose 6-phosphate <-> D-Fructose 6-phosphate | cytosol | 5.3.1.9 | 1157400.3.1415_27.peg or 1157400.3.1484_27.peg | -
PGMT2: phosphoglucomutase | beta D-Glucose 1-phosphate <-> beta-D-glucose 6-phosphate | cytosol | 5.4.2.2 | SQ7_RS07625 or SQ7_RS18230 | -
PGMT: Phosphoglucomutase | D-Glucose 1-phosphate <-> D-Glucose 6-phosphate | cytosol | 5.4.2.2, 5.4.2.5, 5.4.2.8 | - | -
6PHBG2: Salicin 6 phosphate glucohydrolase | H2O + Salicin 6-phosphate -> 2-(Hydroxymethyl)phenol + beta-D-glucose 6-phosphate | cytosol | 3.2.1.86 | SQ7_RS09935 or SQ7_RS10860 or SQ7_RS19100 or SQ7_RS19190 or SQ7_RS15160 or SQ7_RS19095 or SQ7_RS09110 | -
AB6PGH: Arbutin 6-phosphate glucohydrolase | Arbutin 6-phosphate + H2O -> D-Glucose 6-phosphate + Hydroquinone | cytosol | 3.2.1.86 | SQ7_RS19190 or SQ7_RS15160 or SQ7_RS09110 or SQ7_RS19095 or SQ7_RS09935 or SQ7_RS19100 or SQ7_RS10860 | -
AB6PGH2: Arbutin 6-phosphate glucohydrolase | Arbutin 6-phosphate + H2O -> beta-D-glucose 6-phosphate + Hydroquinone | cytosol | 3.2.1.86 | SQ7_RS09935 or SQ7_RS19100 or SQ7_RS10860 or SQ7_RS15160 or SQ7_RS19190 or SQ7_RS19095 or SQ7_RS09110 | -
ACS: Acetyl Coenzyme A Synthetase | Acetate + ATP + CoA -> Acetyl-CoA + AMP + Diphosphate | cytosol | 6.2.1.1 | - | -
PDHbr: pyruvate dehydrogenase (dihydrolipoamide) reversible | S-Acetyldihydrolipoamide + CoA <-> Acetyl-CoA + dihydrolipoamide | cytosol | 2.3.1.12 | SQ7_RS09660 | -
PDHc: pyruvate dehydrogenase (dihydrolipoamide dehydrogenase) | dihydrolipoamide + NAD+ -> H+ + lipoamide + NADH | cytosol | 1.8.1.4 | SQ7_RS09665 or SQ7_RS16940 | -
ALCD2x: alcohol dehydrogenase (ethanol) | Ethanol + NAD+ <-> Acetaldehyde + H+ + NADH | cytosol | 1.1.1.1, 1.1.1.71 | SQ7_RS10995 or SQ7_RS07350 or SQ7_RS11890 | -
BGLA1: 6-phospho-beta-glucosidase | 6-Phospho-beta-D-glucosyl-(1,4)-D-glucose + H2O -> D-Glucose 6-phosphate + D-glucose | cytosol | 3.2.1.86 | SQ7_RS09110 or SQ7_RS19095 or SQ7_RS15160 or SQ7_RS19190 or SQ7_RS19100 or SQ7_RS10860 or SQ7_RS09935 | -
GALM1r: aldose 1-epimerase (glucose), reversible | beta D-glucose <-> D-glucose | cytosol | 5.1.3.3 | SQ7_RS07620 or SQ7_RS08255 | -
HEX1: Hexokinase (D-Glucose:ATP) | ATP + D-glucose -> ADP + D-Glucose 6-phosphate + H+ | cytosol | 2.7.1.1, 2.7.1.2 | SQ7_RS16035 | -
ENO: Enolase | D-Glycerate 2-phosphate <-> H2O + Phosphoenolpyruvate | cytosol | 4.2.1.11 | 1157400.3.1928_3.peg | -
PYK: Pyruvate Kinase | ADP + H+ + Phosphoenolpyruvate -> ATP + Pyruvate | cytosol | 2.7.1.40 | 1157400.3.1057_36.peg | -
LDH_L: L-Lactate Dehydrogenase | L-lactate + NAD+ <-> H+ + NADH + Pyruvate | cytosol | 1.1.1.27 | SQ7_RS06140 or SQ7_RS05120 | -
PPDK: Pyruvate,phosphate dikinase. | ATP + phosphate + Pyruvate -> AMP + H+ + Phosphoenolpyruvate + Diphosphate | cytosol | 2.7.9.1 | SQ7_RS07960 | -
FRUK: fructose-1-phosphate kinase | ATP + D-Fructose 1-phosphate -> ADP + D-Fructose 1,6-bisphosphate + H+ | cytosol | 2.7.1.56 | (SQ7_RS06400 or SQ7_RS11800) and (SQ7_RS06400 or SQ7_RS06520) | -
HEXb: ATPD-glucose 6-phosphotransferase | ATP + beta D-glucose -> ADP + beta-D-glucose 6-phosphate + H+ | cytosol | 2.7.1.1 | SQ7_RS16035 | -
PFK_2: Phosphofructokinase | ATP + D-Tagatose 6-phosphate -> ADP + H+ + D-Tagatose 1,6-biphosphate | cytosol | 2.7.1.11 | ((SQ7_RS06400 or SQ7_RS06520) and (SQ7_RS06400 or SQ7_RS11800)) or SQ7_RS08065 | -
PGM: Phosphoglycerate Mutase | D-Glycerate 2-phosphate <-> 3-Phospho-D-glycerate | cytosol | 5.4.2.1, 5.4.2.11, 5.4.2.12 | 1157400.3.187_33.peg | -

Genes: SQ7_RS15160, SQ7_RS19190, SQ7_RS19095, SQ7_RS09110, SQ7_RS09935, SQ7_RS10860, SQ7_RS19100, SQ7_RS10995, SQ7_RS07350, SQ7_RS11890, 1157400.3.1928_3.peg, 1157400.3.1175_5.peg, 1157400.3.1498_9.peg, SQ7_RS06400, SQ7_RS11800, SQ7_RS06520, SQ7_RS09960, SQ7_RS07620, SQ7_RS08255, SQ7_RS16035, SQ7_RS06140, SQ7_RS05120, SQ7_RS09660, SQ7_RS09665, SQ7_RS16940, 1157400.3.1056_22.peg, SQ7_RS08065, 1157400.3.1415_27.peg, 1157400.3.1484_27.peg, 1157400.3.1930_30.peg, 1157400.3.187_33.peg, SQ7_RS07625, SQ7_RS18230, SQ7_RS07960, 1157400.3.1057_36.peg, 1157400.3.1929_45.peg